Oscillatoria-nigro-viridis (paromita98/RECONSTRUCTION-OF-GENOME-SCALE-METABOLIC-MODEL): genome-scale metabolic model of an organism or community that the file does not name
File Oscillatoria-nigro-viridis.xml in the GitHub repository paromita98/RECONSTRUCTION-OF-GENOME-SCALE-METABOLIC-MODEL.
gapseq version: 1.4.0 27684cdd; Sequence DB md5sum: 954ab58 (2024-11-06, Bacteria)

The model has 2210 reactions, 1909 metabolites and 615 genes. Metabolites by compartment: cytosol 1752, extracellular space 151, periplasm 6.

Subsystems (reactions, genes):
- Reactions with no subsystem: 263, 102
- Exchange and demand reactions: 151, 0
- palmitate biosynthesis II (type II fatty acid synthase): 96, 7
- stearate biosynthesis II (bacteria and plants): 96, 7
- PWY-8279: 87, 7
- stearate biosynthesis IV: 82, 6
- phytol degradation: 80, 5
- serotonin degradation: 79, 7
- anteiso-branched-chain fatty acid biosynthesis: 71, 10
- odd iso-branched-chain fatty acid biosynthesis: 71, 10
- even iso-branched-chain fatty acid biosynthesis: 71, 10
- noradrenaline and adrenaline degradation: 69, 5
- sphingosine and sphingosine-1-phosphate metabolism: 63, 13
- palmitoleate biosynthesis I (from (5Z)-dodec-5-enoate): 63, 7
- fatty acid elongation -- saturated: 62, 5
- (5Z)-dodecenoate biosynthesis II: 62, 4
- streptorubin B biosynthesis: 59, 12
- mycolate biosynthesis: 59, 12
- 8-amino-7-oxononanoate biosynthesis I: 58, 5
- (5Z)-dodecenoate biosynthesis I: 57, 4
- gondoate biosynthesis (anaerobic): 57, 4
- oleate biosynthesis IV (anaerobic): 57, 4
- octane oxidation: 56, 4
- fatty acid alpha-oxidation II: 56, 4
- ceramide degradation by alpha-oxidation: 56, 4
- ceramide and sphingolipid recycling and degradation (yeast): 56, 4
- suberin monomers biosynthesis: 54, 1
- tetradecanoate biosynthesis (mitochondria): 54, 7
- cis-vaccenate biosynthesis: 52, 7
- dopamine degradation: 51, 4
- heterolactic fermentation: 50, 12
- octanoyl-[acyl-carrier protein] biosynthesis (mitochondria, yeast): 48, 4
- cutin biosynthesis: 47, 0
- stearate biosynthesis I (animals and fungi): 47, 0
- sporopollenin precursors biosynthesis: 47, 0
- L-tryptophan degradation V (side chain pathway): 46, 6
- 6-gingerol analog biosynthesis (engineered): 44, 1
- glycolysis I (from glucose 6-phosphate): 43, 13
- ethanol degradation II: 43, 6
- glycolysis III (from glucose): 42, 10
- L-tryptophan degradation X (mammalian, via tryptamine): 42, 5
- aromatic biogenic amine degradation (bacteria): 42, 4
- stearate biosynthesis III (fungi): 42, 12
- putrescine degradation III: 41, 4
- 8-amino-7-oxononanoate biosynthesis IV: 40, 3
- palmitate biosynthesis I (type I fatty acid synthase): 40, 16
- glycolysis II (from fructose 6-phosphate): 39, 12
- oleate biosynthesis I (plants): 39, 3
- oleate beta-oxidation: 38, 0
- long chain fatty acid ester synthesis (engineered): 37, 2
- glycolysis IV (plant cytosol): 37, 9
- BIFIDOSHUNT2: 37, 12
- pyruvate fermentation to isobutanol (engineered): 36, 5
- Bifidobacterium shunt: 36, 12
- fatty acid biosynthesis initiation (type I): 35, 15
- phenylethanol biosynthesis: 35, 1
- salidroside biosynthesis: 35, 1
- formaldehyde assimilation II (assimilatory RuMP Cycle): 34, 5
- CDP-diacylglycerol biosynthesis II: 34, 3
- CDP-diacylglycerol biosynthesis I: 34, 3
- CDP-diacylglycerol biosynthesis III: 34, 3
- mitochondrial NADPH production (yeast): 33, 13
- long-chain fatty acid activation: 33, 0
- capsaicin biosynthesis: 33, 0
- wax esters biosynthesis II: 33, 0
- gamma-linolenate biosynthesis II (animals): 33, 0
- linoleate biosynthesis II (animals): 33, 0
- phosphatidylcholine acyl editing: 33, 0
- alkane biosynthesis II: 33, 0
- icosapentaenoate biosynthesis II (6-desaturase, mammals): 33, 0
- fatty acid salvage: 33, 0
- icosapentaenoate biosynthesis III (8-desaturase, mammals): 33, 0
- butanol and isobutanol biosynthesis (engineered): 31, 4
- dZTP biosynthesis: 31, 2
- L-phenylalanine degradation IV (mammalian, via side chain): 31, 6
- ethanol degradation IV: 30, 6
- pyrimidine deoxyribonucleotides de novo biosynthesis III: 30, 9
- pyrimidine deoxyribonucleotides de novo biosynthesis I: 30, 9
- tunicamycin biosynthesis: 30, 1
- pyrimidine deoxyribonucleotides de novo biosynthesis II: 29, 0
- histamine degradation: 29, 5
- TCA cycle I (prokaryotic): 29, 6
- detoxification of reactive carbonyls in chloroplasts: 29, 3
- D-arabinose degradation V: 29, 4
- Rubisco shunt: 28, 8
- adenosine nucleotides degradation II: 28, 2
- 1,3-propanediol biosynthesis (engineered): 28, 4
- L-arabinose degradation II: 28, 3
- Calvin-Benson-Bassham cycle: 27, 9
- adenosine nucleotides degradation I: 27, 2
- guanosine nucleotides degradation II: 27, 2
- guanosine nucleotides degradation I: 27, 2
- TCA cycle IV (2-oxoglutarate decarboxylase): 27, 11
- partial TCA cycle (obligate autotrophs): 27, 6
- formaldehyde assimilation III (dihydroxyacetone cycle): 27, 10
- pyridine nucleotide cycling (plants): 26, 8
- inosine 5'-phosphate degradation: 26, 2
- guanosine nucleotides degradation III: 26, 2
- ethanol degradation III: 26, 5
- methylaspartate cycle: 26, 6
- TCA cycle VII (acetate-producers): 26, 5
- TCA cycle VI (Helicobacter): 26, 5
- methylglyoxal degradation III: 26, 3
- D-galactose degradation IV: 26, 3
- reductive TCA cycle I: 25, 6
- TCA cycle V (2-oxoglutarate synthase): 25, 6
- 3-methylbutanol biosynthesis (engineered): 25, 4
- PWY-8427: 25, 1
- petroselinate biosynthesis: 25, 6
- peptidoglycan recycling I: 24, 5
- glycogen degradation I: 24, 3
- hypotaurine degradation: 24, 4
- limonene degradation IV (anaerobic): 24, 4
- TCA cycle III (animals): 24, 5
- L-phenylalanine degradation III: 24, 3
- 4-chlorocatechol degradation: 24, 4
- 3-chlorocatechol degradation I (ortho): 24, 4
- 4,5-dichlorocatechol degradation: 24, 4
- 3-chlorocatechol degradation II (ortho): 24, 4
- L-isoleucine biosynthesis I (from threonine): 23, 6
- L-methionine degradation III: 23, 3
- gluconeogenesis I: 23, 13
- PWY-8404: 23, 8
- fatty acid alpha-oxidation I (plants): 23, 4
- alkane oxidation: 23, 4
- sucrose biosynthesis II: 23, 3
- plasmalogen biosynthesis I (aerobic): 23, 2
- Entner-Doudoroff pathway III (semi-phosphorylative): 22, 5
- pyrimidine ribonucleosides salvage I: 22, 0
- L-tyrosine degradation III: 22, 3
- heme degradation I: 22, 3
- L-isoleucine biosynthesis III: 21, 5
- L-valine biosynthesis: 21, 5
- pyruvate fermentation to ethanol II: 21, 3
- glycolysis V (Pyrococcus): 21, 7
- 2-oxoisovalerate decarboxylation to isobutanoyl-CoA: 21, 7
- glycogen degradation II: 21, 2
- FOLATE-SYN-GS1: 21, 5
- L-valine degradation II: 21, 2
- L-leucine degradation III: 21, 2
- L-isoleucine degradation II: 21, 2
- thyroid hormone metabolism II (via conjugation and/or degradation): 21, 2
- melatonin degradation I: 21, 2
- anandamide biosynthesis I: 21, 2
- anandamide biosynthesis II: 21, 2
- palmitoyl ethanolamide biosynthesis: 21, 2
- adenine and adenosine salvage III: 20, 1
- L-glutamine biosynthesis III: 20, 6
- acetylene degradation: 20, 2
- TCA cycle II (plants and fungi): 20, 5
- bacterial bioluminescence: 20, 3
- saponin biosynthesis II: 20, 2
- nicotine degradation IV: 20, 2
- nicotine degradation V: 20, 2
- tRNA charging: 20, 22
- NAD/NADP-NADH/NADPH cytosolic interconversion (yeast): 19, 5
- guanine and guanosine salvage II: 19, 1
- pyruvate fermentation to ethanol I: 19, 2
- ethanolamine utilization: 19, 2
- gluconeogenesis III: 19, 11
- pentose phosphate pathway (non-oxidative branch) II: 19, 4
- phenylethylamine degradation I: 19, 3
- L-tryptophan degradation VI (via tryptamine): 19, 0
- TYR-DEG-4HPAC: 19, 1
- cob(II)yrinate a,c-diamide biosynthesis II (late cobalt incorporation): 19, 9
- L-isoleucine biosynthesis IV: 18, 6
- UTP and CTP dephosphorylation I: 18, 11
- guanine and guanosine salvage: 18, 1
- anaerobic energy metabolism (invertebrates, cytosol): 18, 6
- reductive TCA cycle II: 18, 5
- pyruvate fermentation to ethanol III: 18, 2
- (S)-propane-1,2-diol degradation: 18, 2
- phosphatidate biosynthesis (yeast): 18, 2
- melatonin degradation II: 18, 0
- NAD salvage pathway III (to nicotinamide riboside): 17, 1
- UTP and CTP de novo biosynthesis: 17, 3
- guanosine ribonucleotides de novo biosynthesis: 17, 2
- Entner-Doudoroff pathway II (non-phosphorylative): 17, 5
- TCA cycle VIII (Chlamydia): 17, 6
- ethanol degradation I: 17, 1
- acetaldehyde biosynthesis I: 17, 1
- muropeptide degradation: 17, 2
- stigma estolide biosynthesis: 17, 1
- phospholipid remodeling (phosphatidate, yeast): 17, 1
- oleate biosynthesis III (cyanobacteria): 17, 1
- palmitoleate biosynthesis III (cyanobacteria): 17, 1
- diacylglycerol and triacylglycerol biosynthesis: 17, 1
- L-isoleucine biosynthesis II: 16, 7
- ppGpp biosynthesis: 16, 1
- sucrose degradation II (sucrose synthase): 16, 2
- type I lipoteichoic acid biosynthesis (S. aureus): 16, 1
- beta-alanine biosynthesis II: 16, 3
- purine ribonucleosides degradation: 16, 1
- PWY-8440: 16, 3
- pyrimidine deoxyribonucleotides de novo biosynthesis IV: 15, 9
- pyrimidine deoxyribonucleotides biosynthesis from CTP: 15, 9
- pyrimidine deoxyribonucleotides dephosphorylation: 15, 0
- pyrimidine deoxyribonucleotide phosphorylation: 15, 1
- purine deoxyribonucleosides salvage: 15, 1
- adenine and adenosine salvage I: 15, 1
- seleno-amino acid biosynthesis (plants): 15, 5
- propanoyl-CoA degradation II: 15, 1
- oleate biosynthesis II (animals and fungi): 15, 3
- peptidoglycan recycling II: 14, 0
- EXC-STARCH-N27: 14, 20
- C4 photosynthetic carbon assimilation cycle, NAD-ME type: 14, 11
- C4 photosynthetic carbon assimilation cycle, PEPCK type: 14, 10
- CMP phosphorylation: 14, 2
- CARBOX-HYDROX-BUT-CYC: 14, 7
- PEPTIDOGLYCANSYN-PWY2: 14, 7
- D-galactose degradation I (Leloir pathway): 14, 2
- 4-hydroxybenzoate biosynthesis I (eukaryotes): 14, 3
- starch biosynthesis: 14, 5
- L-valine degradation I: 14, 4
- pentose phosphate pathway (non-oxidative branch): 14, 3
- ubiquinol-8 biosynthesis (eukaryotic): 14, 1
- chlorosalicylate degradation: 14, 3
- 3,8-divinyl-chlorophyllide a biosynthesis I (aerobic, light-dependent): 14, 9
- ubiquinol-10 biosynthesis (eukaryotic): 14, 0
- nucleoside and nucleotide degradation (archaea): 13, 2
- starch degradation I: 13, 4
- NAD phosphorylation and dephosphorylation: 13, 6
- (S)-lactate fermentation to propanoate, acetate and hydrogen: 13, 6
- glucose and glucose-1-phosphate degradation: 13, 1
- glutathione degradation (DUG pathway-yeast): 13, 2
- L-phenylalanine degradation VI (Stickland reaction): 13, 3
- folate transformations II: 13, 3
- methylerythritol phosphate pathway I: 13, 6
- methylerythritol phosphate pathway II: 13, 6
- xanthine and xanthosine salvage: 13, 1
- adenine and adenosine salvage V: 13, 1
- purine deoxyribonucleosides degradation II: 13, 1
- purine deoxyribonucleosides degradation I: 13, 1
- 1,4-dichlorobenzene degradation: 13, 4
- 3,5-dichlorocatechol degradation: 13, 4
- 3,4,6-trichlorocatechol degradation: 13, 4
- 3,8-divinyl-chlorophyllide a biosynthesis III (aerobic, light independent): 13, 10
- ubiquinol-6 biosynthesis from 4-hydroxybenzoate (eukaryotic): 13, 0
- ubiquinol-9 biosynthesis (eukaryotic): 13, 0
- ubiquinol-7 biosynthesis (eukaryotic): 13, 0
- ubiquinol-6 biosynthesis from 4-aminobenzoate (yeast): 13, 0
- adenosine deoxyribonucleotides de novo biosynthesis II: 12, 0
- guanosine deoxyribonucleotides de novo biosynthesis II: 12, 0
- guanosine deoxyribonucleotides de novo biosynthesis I: 12, 0
- adenosine deoxyribonucleotides de novo biosynthesis: 12, 0
- L-citrulline biosynthesis: 12, 7
- sucrose degradation III (sucrose invertase): 12, 2
- UDP-N-acetyl-D-glucosamine biosynthesis II: 12, 3
- rosmarinic acid biosynthesis I: 12, 3
- L-tyrosine degradation V (Stickland reaction): 12, 2
- PWY-8017-2: 12, 2
- sucrose degradation IV (sucrose phosphorylase): 12, 1
- N10-formyl-tetrahydrofolate biosynthesis: 12, 3
- starch degradation V: 12, 2
- salinosporamide A biosynthesis: 12, 1
- fluoroacetate and fluorothreonine biosynthesis: 12, 2
- ubiquinol-7 biosynthesis (prokaryotic): 12, 0
- ubiquinol-9 biosynthesis (prokaryotic): 12, 0
- ubiquinol-10 biosynthesis (prokaryotic): 12, 0
- ubiquinol-8 biosynthesis (prokaryotic): 12, 0
- fatty acid biosynthesis initiation I: 12, 12
- pyruvate decarboxylation to acetyl CoA: 11, 8
- succinate to chytochrome c oxidase via cytochrome c6: 11, 5
- succinate to cytochrome c oxidase via plastocyanin: 11, 5
- purine nucleobases degradation II (anaerobic): 11, 5
- L-arginine biosynthesis III (via N-acetyl-L-citrulline): 11, 7
- UDP-N-acetyl-D-galactosamine biosynthesis II: 11, 3
- incomplete reductive TCA cycle: 11, 4
- UMP biosynthesis I: 11, 5
- tropane alkaloids biosynthesis: 11, 4
- sucrose degradation V (sucrose alpha-glucosidase): 11, 3
- uracil degradation I (reductive): 11, 1
- thymine degradation: 11, 1
- pentose phosphate pathway (partial): 11, 2
- L-histidine biosynthesis: 11, 7
- L-leucine degradation I: 11, 4
- mandelate degradation I: 11, 4
- 2,5-xylenol and 3,5-xylenol degradation: 11, 5
- pregnenolone biosynthesis: 11, 0
- arsenic detoxification (mammals): 11, 1
- vitamin K-epoxide cycle: 11, 2
- 5-chloro-3-methyl-catechol degradation: 11, 0
- 4-methylcatechol degradation (ortho cleavage): 11, 0
- 2,4-dichlorotoluene degradation: 11, 0
- 2,5-dichlorotoluene degradation: 11, 0
- 3,4-dichlorotoluene degradation: 11, 0
- flavin biosynthesis I (bacteria and plants): 10, 3
- arachidonate metabolites biosynthesis: 10, 4
- aerobic respiration I (cytochrome c): 10, 11
- NAD(P)/NADPH interconversion: 10, 9
- SO4ASSIM-PWY2: 10, 3
- glycine biosynthesis II: 10, 6
- glycine cleavage: 10, 6
- gallate degradation III (anaerobic): 10, 1
- L-arginine biosynthesis II (acetyl cycle): 10, 8
- UDP-N-acetylmuramoyl-pentapeptide biosynthesis II (lysine-containing): 10, 6
- UDP-N-acetylmuramoyl-pentapeptide biosynthesis I (meso-diaminopimelate containing): 10, 7
- erythro-tetrahydrobiopterin biosynthesis I: 10, 2
- acrylate degradation: 10, 1
- L-methionine biosynthesis I: 10, 3
- L-methionine biosynthesis II (plants): 10, 4
- tetrahydrofolate biosynthesis: 10, 1
- glycogen biosynthesis I (from ADP-D-Glucose): 10, 4
- dTDP-L-rhamnose biosynthesis: 10, 1
- glycogen biosynthesis III (from alpha-maltose 1-phosphate): 10, 3
- L-leucine biosynthesis: 10, 4
- m-cresol degradation: 10, 3
- bile acids 3-O-epimerization: 10, 0
- MQL6-NADH-OXIDO: 10, 0
- peptidoglycan maturation (meso-diaminopimelate containing): 10, 2
- flavin biosynthesis III (fungi): 9, 3
- NAD salvage pathway I (PNC VI cycle): 9, 3
- NAD de novo biosynthesis I (from aspartate): 9, 4
- adenine salvage: 9, 0
- L-proline biosynthesis I: 9, 3
- L-Ndelta-acetylornithine biosynthesis: 9, 4
- L-arginine degradation I (arginase pathway): 9, 1
- stachyose degradation: 9, 3
- L-arginine degradation X (arginine monooxygenase pathway): 9, 1
- indole-3-acetate biosynthesis II: 9, 1
- glyoxylate cycle: 9, 3
- formaldehyde assimilation I (serine pathway): 9, 6
- thiazole component of thiamine diphosphate biosynthesis II: 9, 5
- UDP-N-acetyl-D-glucosamine biosynthesis I: 9, 4
- L-lysine degradation X: 9, 6
- L-arginine degradation VI (arginase 2 pathway): 9, 0
- PWY-8187: 9, 1
- L-tryptophan degradation IV (via indole-3-lactate): 9, 2
- guaiacol biosynthesis: 9, 0
- betaxanthin biosynthesis: 9, 0
- L-dopa degradation: 9, 0
- 3,5-dimethoxytoluene biosynthesis: 9, 0
- folate transformations I: 9, 5
- starch degradation III: 9, 2
- inosine-5'-phosphate biosynthesis I: 9, 4
- 4-coumarate degradation (aerobic): 9, 3
- 4-coumarate degradation (anaerobic): 9, 1
- phosphatidylcholine biosynthesis II: 9, 1
- jasmonic acid biosynthesis: 9, 2
- di-trans,poly-cis-undecaprenyl phosphate biosynthesis: 9, 2
- PWY66-429: 9, 10
- aerobic respiration III (alternative oxidase pathway): 9, 8
- pyruvate fermentation to (R)-acetoin I: 8, 4
- pyruvate fermentation to (S)-acetoin: 8, 2
- chitin degradation II (Vibrio): 8, 0
- chitin degradation III (Serratia): 8, 0
- MUC-GLYCAN DEG: 8, 0
- icosapentaenoate metabolites biosynthesis: 8, 3
- aerobic respiration II (cytochrome c) (yeast): 8, 11
- NAD phosphorylation and transhydrogenation: 8, 4
- 3-hydroxypropanoate/4-hydroxybutanate cycle: 8, 11
- reductive glycine pathway of autotrophic CO2 fixation: 8, 4
- L-proline degradation I: 8, 1
- trehalose degradation V: 8, 0
- GDP-glucose biosynthesis: 8, 0
- L-aspartate degradation II: 8, 4
- pyruvate fermentation to propanoate I: 8, 3
- PWY-8086-GS: 8, 4
- L-glutamate degradation II: 8, 4
- 6-hydroxymethyl-dihydropterin diphosphate biosynthesis I: 8, 2
- L-lysine biosynthesis I: 8, 7
- L-lysine biosynthesis II: 8, 8
- L-lysine biosynthesis VI: 8, 7
- L-lysine degradation I: 8, 6
- glutathione-mediated detoxification I: 8, 2
- glutathione-mediated detoxification II: 8, 2
- felinine and 3-methyl-3-sulfanylbutan-1-ol biosynthesis: 8, 2
- UMP biosynthesis II: 8, 5
- UDP-N-acetylmuramoyl-pentapeptide biosynthesis III (meso-diaminopimelate containing): 8, 5
- L-proline biosynthesis III: 8, 0
- TRPSYN-PWY2: 8, 6
- GDP-mannose biosynthesis: 8, 2
- formaldehyde oxidation I: 8, 3
- glucosylglycerol biosynthesis: 8, 2
- dTMP de novo biosynthesis (mitochondrial): 8, 1
- LWP-GS: 8, 3
- inosine-5'-phosphate biosynthesis III: 8, 4
- PHLOROGLUCINOL-DEG-PWY: 8, 0
- 1,3-dimethylbenzene degradation to 3-methylbenzoate: 8, 5
- 1,4-dimethylbenzene degradation to 4-methylbenzoate: 8, 5
- 3-chlorotoluene degradation II: 8, 5
- salicin biosynthesis: 8, 5
- toluene degradation to benzoate: 8, 5
- PWY-8410: 8, 3
- PWY-8411: 8, 3
- trans-caffeate degradation (aerobic): 8, 1
- 2-carboxy-1,4-naphthoquinol biosynthesis: 8, 2
- FUCDEGRA-NP: 8, 1
- iso-bile acids biosynthesis I: 8, 0
- ISOBILE-BIOSYN: 8, 0
- adenosylcobinamide-GDP biosynthesis from cobyrinate a,c-diamide: 8, 1
- photosynthesis light reactions: 8, 13
- starch degradation II: 8, 4
- succinate to cytochrome bd oxidase electron transfer: 8, 2
- pyruvate fermentation to (R)-acetoin II: 7, 2
- flavin biosynthesis II (archaea): 7, 3
- NAD salvage pathway II (PNC IV cycle): 7, 2
- 3-hydroxypropanoate cycle: 7, 10
- glyoxylate assimilation: 7, 10
- reductive acetyl coenzyme A pathway I (homoacetogenic bacteria): 7, 3
- NAD salvage pathway V (PNC V cycle): 7, 3
- methylglyoxal degradation VI: 7, 3
- L-rhamnose degradation II: 7, 3
- 2-oxoglutarate decarboxylation to succinyl-CoA: 7, 6
- 4-aminobutanoate degradation V: 7, 2
- ethylene biosynthesis II (microbes): 7, 1
- D-galactose detoxification: 7, 3
- indole-3-acetate biosynthesis III (bacteria): 7, 0
- indole-3-acetate biosynthesis IV (bacteria): 7, 0
- acrylonitrile degradation I: 7, 0
- L-aspartate degradation I: 7, 3
- L-aspartate biosynthesis: 7, 3
- sulfolactate degradation III: 7, 3
- (R)-cysteate degradation: 7, 3
- coenzyme M biosynthesis II: 7, 3
- threo-tetrahydrobiopterin biosynthesis: 7, 2
- 6-hydroxymethyl-dihydropterin diphosphate biosynthesis IV (Plasmodium): 7, 2
- THRBIOSYN-GS: 7, 5
- peptido-conjugates in tissue regeneration biosynthesis: 7, 2
- PWY1ZNC-1: 7, 3
- UMP biosynthesis III: 7, 4
- photorespiration II: 7, 5
- L-tryptophan biosynthesis: 7, 6
- traumatin and (Z)-3-hexen-1-yl acetate biosynthesis: 7, 2
- pyruvate fermentation to butanol I: 7, 3
- sucrose biosynthesis III: 7, 1
- 1,5-anhydrofructose degradation: 7, 2
- glucosinolate biosynthesis from homomethionine: 7, 2
- glucosinolate biosynthesis from phenylalanine: 7, 2
- glucosinolate biosynthesis from tryptophan: 7, 2
- glucosinolate biosynthesis from tyrosine: 7, 2
- homocysteine and cysteine interconversion: 7, 2
- S-(6-hydroxy-4-methylhexan-4-yl)-L-cysteinylglycine degradation: 7, 2
- glucosinolate biosynthesis from dihomomethionine: 7, 2
- glucosinolate biosynthesis from trihomomethionine: 7, 2
- glucosinolate biosynthesis from tetrahomomethionine: 7, 2
- glucosinolate biosynthesis from pentahomomethionine: 7, 2
- glucosinolate biosynthesis from hexahomomethionine: 7, 2
- folate polyglutamylation: 7, 2
- beta-alanine biosynthesis I: 7, 5
- phosphopantothenate biosynthesis I: 7, 4
- L-threonine degradation III (to methylglyoxal): 7, 0
- phenylpropanoid biosynthesis: 7, 1
- pyridoxal 5'-phosphate biosynthesis I: 7, 6
- heme b biosynthesis I (aerobic): 7, 2
- adenosylcobinamide-GDP salvage from cobinamide I: 7, 0
- adenosylcobinamideGDP salvage from cobinamide II: 7, 0
- LNT-DEGRADATION: 7, 7
- (aminomethyl)phosphonate degradation: 6, 1
- glyphosate degradation III: 6, 1
- pyruvate fermentation to acetate VIII: 6, 3
- tetrapyrrole biosynthesis I (from glutamate): 6, 7
- NADPH to cytochrome c oxidase via plastocyanin: 6, 5
- PWY-8148: 6, 2
- NAD de novo biosynthesis IV (anaerobic): 6, 2
- NAD de novo biosynthesis III: 6, 2
- adenine and adenosine salvage II: 6, 1
- L-isoleucine biosynthesis V: 6, 2
- L-glutamate degradation V (via hydroxyglutarate): 6, 0
- L-glutamate degradation XI (reductive Stickland reaction): 6, 0
- L-ornithine biosynthesis I: 6, 3
- UDP-alpha-D-glucose biosynthesis I: 6, 0
- L-lysine degradation V: 6, 2
- drosopterin and aurodrosopterin biosynthesis: 6, 2
- L-lysine biosynthesis III: 6, 5
- L-cysteine biosynthesis I: 6, 4
- photorespiration III: 6, 4
- L-phenylalanine degradation II (anaerobic): 6, 5
- L-phenylalanine biosynthesis I: 6, 2
- L-tryptophan degradation VIII (to tryptophol): 6, 1
- L-phenylalanine biosynthesis III (cytosolic, plants): 6, 3
- UDP-N-acetyl-D-galactosamine biosynthesis III: 6, 2
- mannitol degradation II: 6, 2
- pentose phosphate pathway (oxidative branch) I: 6, 3
- streptomycin biosynthesis: 6, 1
- CDP-6-deoxy-D-gulose biosynthesis: 6, 1
- IMPSYN-HIGH-HCO3: 6, 4
- L-isoleucine degradation I: 6, 2
- valproate beta-oxidation: 6, 0
- succinate fermentation to butanoate: 6, 1
- N-acetylneuraminate and N-acetylmannosamine degradation II: 6, 1
- benzoate biosynthesis II (CoA-independent, non-beta-oxidative): 6, 4
- D-phenylglycine degradation: 6, 4
- ethylene glycol degradation: 6, 4
- sorbitol biosynthesis II: 6, 1
- lipoxin biosynthesis: 6, 2
- anandamide lipoxygenation: 6, 2
- docosahexaenoate metabolites biosynthesis: 6, 2
- flavonoid biosynthesis: 6, 1
- xanthohumol biosynthesis: 6, 1
- chlorogenic acid biosynthesis I: 6, 1
- chlorogenic acid biosynthesis II: 6, 1
- phaselate biosynthesis: 6, 1
- curcuminoid biosynthesis: 6, 1
- 4-hydroxybenzoate biosynthesis III (plants): 6, 1
- caffeoylglucarate biosynthesis: 6, 1
- umbelliferone biosynthesis: 6, 1
- naringenin biosynthesis (engineered): 6, 1
- coumarins biosynthesis (engineered): 6, 1
- hydroxycinnamate sugar acid ester biosynthesis: 6, 1
- Amaryllidacea alkaloids biosynthesis: 6, 1
- flavonoid di-C-glucosylation: 6, 1
- avenanthramide biosynthesis: 6, 1
- chorismate biosynthesis from 3-dehydroquinate: 6, 2
- pyrimidine deoxyribonucleosides degradation: 6, 1
- choline biosynthesis III: 6, 1
- phosphatidylcholine biosynthesis I: 6, 1
- trypanothione biosynthesis: 6, 0
- trans-lycopene biosynthesis II (oxygenic phototrophs and green sulfur bacteria): 6, 6
- estradiol biosynthesis I (via estrone): 6, 0
- fatty acid beta-oxidation II (peroxisome): 6, 0
- fatty acid beta-oxidation VI (peroxisome): 6, 0
- methyl ketone biosynthesis (engineered): 6, 0
- docosahexaenoate biosynthesis III (6-desaturase, mammals): 6, 0
- (4Z,7Z,10Z,13Z,16Z)-docosapentaenoate biosynthesis (6-desaturase): 6, 0
- 3,8-divinyl-chlorophyllide a biosynthesis II (anaerobic): 6, 8
- S-methyl-5-thio-alpha-D-ribose 1-phosphate degradation I: 6, 2
- lipid IVA biosynthesis: 6, 2
- lipid IVA biosynthesis (Vibrio cholerae serogroup O1 El Tor): 6, 2
- lipid IVA biosynthesis (P. putida): 6, 2
- lipid IVA biosynthesis (P. gingivalis): 6, 2
- lipid IVA biosynthesis (generic): 6, 2
- lipid IVA biosynthesis (H. pylori): 6, 2
- abscisic acid biosynthesis: 6, 1
- acyl-[acyl-carrier protein] thioesterase pathway: 6, 3
- palmitoleate biosynthesis II (plants and bacteria): 6, 3
- mycobacterial sulfolipid biosynthesis: 6, 3
- succinate to cytochrome bo oxidase electron transfer: 6, 1
- NADH to fumarate electron transfer: 6, 1
- hydrogen to fumarate electron transfer: 6, 1
- glycerol-3-phosphate to fumarate electron transfer: 6, 1
- succinate to plastoquinol oxidase: 6, 1
- crotonyl-CoA/ethylmalonyl-CoA/hydroxybutyryl-CoA cycle (engineered): 6, 1
- phosphate acquisition: 5, 2
- adenosine ribonucleotides de novo biosynthesis: 5, 2
- coenzyme A biosynthesis I (prokaryotic): 5, 1
- cyanate degradation: 5, 5
- C4 photosynthetic carbon assimilation cycle, NADP-ME type: 5, 7
- NAD biosynthesis from 2-amino-3-carboxymuconate semialdehyde: 5, 1
- urea cycle: 5, 4
- chitin degradation to ethanol: 5, 2
- glycine betaine degradation I: 5, 1
- L-threonine degradation V: 5, 2
- glycine betaine degradation III: 5, 1
- L-ornithine biosynthesis II: 5, 3
- ammonia assimilation cycle III: 5, 3
- L-asparagine biosynthesis III (tRNA-dependent): 5, 6
- trehalose degradation I (low osmolarity): 5, 2
- nicotine biosynthesis: 5, 3
- glyphosate degradation II: 5, 0
- tetrahydromonapterin biosynthesis: 5, 2
- preQ0 biosynthesis: 5, 2
- toxoflavin biosynthesis: 5, 2
- assimilatory sulfate reduction III: 5, 2
- L-arginine biosynthesis IV (archaebacteria): 5, 5
- ARGSYN-SUCC-PWY: 5, 5
- L-phenylalanine biosynthesis II: 5, 2
- beta-alanine degradation II: 5, 1
- 1,2-dichloroethane degradation: 5, 1
- 4-aminobutanoate degradation III: 5, 5
- D-sorbitol degradation I: 5, 0
- L-cysteine biosynthesis IX (Trichomonas vaginalis): 5, 2
- putrescine degradation I: 5, 4
- 2-methylcitrate cycle I: 5, 3
- 2-methylcitrate cycle II: 5, 3
- pyrimidine ribonucleosides salvage III: 5, 5
- diethylphosphate degradation: 5, 2
- Entner-Doudoroff shunt: 5, 1
- D-galacturonate degradation I: 5, 0
- 4-deoxy-L-threo-hex-4-enopyranuronate degradation: 5, 0
- D-fructuronate degradation: 5, 0
- 3,6-anhydro-alpha-L-galactopyranose degradation: 5, 0
- N-acetyl-D-galactosamine degradation: 5, 2
- D-galactosamine and N-acetyl-D-galactosamine degradation: 5, 2
- 5-aminoimidazole ribonucleotide biosynthesis I: 5, 5
- pyrimidine ribonucleosides salvage II: 5, 4
- inosine-5'-phosphate biosynthesis II: 5, 3
- mono-trans, poly-cis decaprenyl phosphate biosynthesis: 5, 3
- N-methyl-Δ1-pyrrolinium cation biosynthesis: 5, 0
- rosmarinic acid biosynthesis II: 5, 2
- 5'-deoxyadenosine degradation I: 5, 1
- 4-nitrotoluene degradation I: 5, 3
- p-cymene degradation to p-cumate: 5, 3
- (-)-dehydrodiconiferyl alcohol degradation: 5, 3
- glucose degradation (oxidative): 5, 1
- L-ascorbate biosynthesis IV (animals, D-glucuronate pathway): 5, 1
- L-ascorbate biosynthesis VI (engineered pathway): 5, 1
- PWY-8142: 5, 1
- resolvin D biosynthesis: 5, 2
- alpha-linolenate metabolites biosynthesis: 5, 1
- chlorophyll a biosynthesis II: 5, 2
- pinoresinol degradation: 5, 3
- cob(II)yrinate a,c-diamide biosynthesis I (early cobalt insertion): 5, 2
- heptadecane biosynthesis: 5, 1
- alkane biosynthesis I: 5, 1
- L-rhamnose degradation III: 5, 0
- lipid IVA biosynthesis (2,3-diamino-2,3-dideoxy-D-glucopyranose-containing): 5, 1
- ADP-L-glycero-beta-D-manno-heptose biosynthesis: 5, 0
- beta-carotene biosynthesis: 5, 1
- delta-carotene biosynthesis: 5, 1
- lutein biosynthesis: 5, 1
- myxol-2' fucoside biosynthesis: 5, 1
- okenone biosynthesis: 5, 1
- isorenieratene biosynthesis I (actinobacteria): 5, 1
- chlorobactene biosynthesis: 5, 1
- flexixanthin biosynthesis: 5, 1
- mycobactin biosynthesis: 5, 0
- NADH to cytochrome bd oxidase electron transfer I: 5, 8
- fatty acid beta-oxidation V (unsaturated, odd number, di-isomerase-dependent): 5, 0
- fatty acid beta-oxidation (peroxisome, yeast): 5, 0
- oleate beta-oxidation (isomerase-dependent, yeast): 5, 0
- 10-cis-heptadecenoyl-CoA degradation (yeast): 5, 0
- 10-trans-heptadecenoyl-CoA degradation (reductase-dependent, yeast): 5, 0
- 9-cis, 11-trans-octadecadienoyl-CoA degradation (isomerase-dependent, yeast): 5, 0
- cyclic electron flow: 5, 3
- superoxide radicals degradation: 4, 2
- methanol oxidation to formaldehyde IV: 4, 1
- PWY2: 4, 1
- glycolate and glyoxylate degradation I: 4, 4
- pyruvate fermentation to acetoin III: 4, 2
- acetaldehyde biosynthesis II: 4, 2
- choline degradation II: 4, 2
- C20 prostanoid biosynthesis: 4, 2
- di-homo-gamma-linolenate metabolites biosynthesis: 4, 2
- Fe(II) oxidation: 4, 10
- PWY1: 4, 6
- poly(ribitol phosphate) wall teichoic acid biosynthesis I (B. subtilis): 4, 10
- poly(ribitol phosphate) wall teichoic acid biosynthesis II (S. aureus): 4, 10
- poly(3-O-beta-D-glucopyranosyl-N-acetylgalactosamine 1-phosphate) wall teichoic acid biosynthesis: 4, 10
- poly(glycerol phosphate) wall teichoic acid biosynthesis: 4, 10
- ascorbate recycling (cytosolic): 4, 2
- S-adenosyl-L-methionine cycle II: 4, 2
- S-adenosyl-L-methionine salvage I: 4, 2
- PWY-6151-GS: 4, 2
- spermidine biosynthesis I: 4, 1
- PWY-5386-1: 4, 2
- L-carnitine degradation III: 4, 2
- methanogenesis from acetate: 4, 1
- lactate fermentation to acetate, CO2 and hydrogen (Desulfovibrionales): 4, 3
- cis-genanyl-CoA degradation: 4, 1
- ammonia assimilation cycle II: 4, 3
- L-aspartate degradation II (aerobic): 4, 2
- L-aspartate degradation III (anaerobic): 4, 2
- mycolyl-arabinogalactan-peptidoglycan complex biosynthesis: 4, 2
- 6-hydroxymethyl-dihydropterin diphosphate biosynthesis III (Chlamydia): 4, 1
- itaconate degradation: 4, 0
- L-lysine degradation VI: 4, 1
- L-homoserine biosynthesis: 4, 3
- leukotriene biosynthesis: 4, 1
- sulfate activation for sulfonation: 4, 2
- formaldehyde oxidation II (glutathione-dependent): 4, 2
- assimilatory sulfate reduction II: 4, 2
- L-cysteine biosynthesis VII (from S-sulfo-L-cysteine): 4, 2
- indole-3-acetate biosynthesis VI (bacteria): 4, 1
- L-tyrosine degradation I: 4, 1
- beta-alanine degradation I: 4, 2
- L-tyrosine biosynthesis II: 4, 3
- ethylene glycol biosynthesis (engineered): 4, 1
- erythritol biosynthesis I: 4, 1
- erythritol biosynthesis II: 4, 1
- mannitol cycle: 4, 0
- D-sorbitol biosynthesis I: 4, 1
- sulfide oxidation IV (metazoa): 4, 0
- GDP-L-fucose biosynthesis I (from GDP-D-mannose): 4, 2
- putrescine degradation IV: 4, 3
- acrylate degradation II: 4, 1
- anthranilate degradation II (aerobic): 4, 0
- 4-hydroxy-2(1H)-quinolone biosynthesis: 4, 2
- 2'-deoxy-alpha-D-ribose 1-phosphate degradation: 4, 0
- sedoheptulose bisphosphate bypass: 4, 1
- 5-aminoimidazole ribonucleotide biosynthesis II: 4, 5
- L-alanine biosynthesis I: 4, 2
- all-trans-farnesol biosynthesis: 4, 2
- bisabolene biosynthesis (engineered): 4, 2
- tetrahydromethanopterin biosynthesis: 4, 1
- vitamin E biosynthesis (tocopherols): 4, 0
- tetrahydrofolate biosynthesis II: 4, 1
- L-lactaldehyde degradation (anaerobic): 4, 1
- L-lysine degradation XI (mammalian): 4, 2
- L-lysine degradation II (L-pipecolate pathway): 4, 2
- glycine betaine biosynthesis I (Gram-negative bacteria): 4, 5
- choline degradation I: 4, 5
- pentachlorophenol degradation: 4, 4
- 4-nitrophenol degradation I: 4, 4
- 4-hydroxyacetophenone degradation: 4, 4
- coenzyme A biosynthesis III (archaea): 4, 1
- heme b biosynthesis V (aerobic): 4, 2
- thiamine salvage IV (yeast): 4, 0
- linoleate metabolites biosynthesis: 4, 1